Terpenoid backbone biosynthesis in Sphingobium sp. C100
Subsystem of 1207055.0 (lanl/friendlyNets), a genome-scale metabolic model of Sphingobium sp. C100. It holds 12 reactions and 6 genes.
The model file names no subsystems; reactions are grouped by the subsystem or pathway that their identifiers have in BiGG, VMH, KEGG or MetaCyc, so a group may be only a fragment of its pathway.

- 2-C-methyl-D-erythritol4-phosphate + NADP <=> NADPH + H+ + 1-deoxy-D-xylulose5-phosphate in the cytosol. 1-Deoxy-D-xylulose-5-phosphate isomeroreductase (EC 1.1.1.267), encoded by ETI60359.1.
- CTP + 2-C-methyl-D-erythritol4-phosphate => PPi + 4--cytidine5-diphospho-2-C-methyl-D-erythritol in the cytosol. CTP: 2-C-Methyl-D-erythritol 4-phosphate cytidylyltransferase (EC 2.7.7.60), encoded by ETI62871.1.
- 4--cytidine5-diphospho-2-C-methyl-D-erythritol + ATP => ADP + H+ + 2-phospho-4--cytidine5-diphospho-2-C-methyl-D-erythritol in the cytosol. ATP:4-(Cytidine 5'-diphospho)-2-C-methyl-D-erythritol 2-phosphotransferase (EC 2.7.1.148), encoded by ETI63037.1.
- 2-phospho-4--cytidine5-diphospho-2-C-methyl-D-erythritol <=> 2-C-methyl-D-erythritol2-4-cyclodiphosphate + CMP in the cytosol. 2-Phospho-4-(cytidine 5'-diphospho)-2-C-methyl-D-erythritol CMP-lyase (cyclizing) (EC 4.6.1.12), encoded by ETI62871.1.
- 2 H+ + 2-C-methyl-D-erythritol2-4-cyclodiphosphate + 2 Reducedferredoxin => H2O + 1-Hydroxy-2-methyl-2-butenyl 4-diphosphate + 2 Oxidizedferredoxin in the cytosol. (E)-4-hydroxy-3-methylbut-2-en-1-yl-diphosphate:oxidized ferredoxinoxidoreductase (hydrating) (EC 1.17.7.1), no gene assigned.
- 1-Hydroxy-2-methyl-2-butenyl 4-diphosphate + NADH + H+ => H2O + NAD + DMAPP in the cytosol. 1-hydroxy-2-methyl-2-(E)-butenyl 4-diphosphate reductase (dmpp) (EC 1.17.1.2), encoded by ETI65635.1.
- Isopentenyldiphosphate <=> DMAPP in the cytosol. Isopentenyl-diphosphate delta3-delta2-isomerase (EC 5.3.3.2), encoded by ETI58903.1.
- Isopentenyldiphosphate + DMAPP => PPi + H+ + Geranyldiphosphate in the cytosol. Dimethylallyl-diphosphate:isopentenyl-diphosphate (EC 2.5.1.1), no gene assigned.
- Geranyldiphosphate + Isopentenyldiphosphate => PPi + H+ + Farnesyldiphosphate in the cytosol. Geranyl-diphosphate:isopentenyl-diphosphate geranyltrans-transferase (EC 2.5.1.10), encoded by ETI59662.1.
- 4 Isopentenyldiphosphate + Farnesyldiphosphate => 4 PPi + 4 H+ + all-trans-Heptaprenyl diphosphate in the cytosol. (2E,6E)-farnesyl-diphosphate:isopentenyl-diphosphate farnesyltranstransferase (adding 4 isopentenyl units) (EC 2.5.1.30), no gene assigned.
- NADPH + H+ + 1-Hydroxy-2-methyl-2-butenyl 4-diphosphate => H2O + NADP + Isopentenyldiphosphate in the cytosol. isopentenyl-diphosphate:NAD(P)+ oxidoreductase (EC 1.17.1.2), encoded by ETI65635.1.
- 7 Isopentenyldiphosphate + trans,trans,cis-Geranylgeranyl diphosphate => 7 PPi + 7 H+ + Bactoprenyl diphosphate in the cytosol. (2E,6E)-farnesyl-diphosphate:isopentenyl-diphosphate cistransferase (adding 8 isopentenyl units) (EC 2.5.1.31), no gene assigned.